One subsystem of 34105.52 (emmamglass/PATHGENN), a genome-scale metabolic model of Streptobacillus moniliformis: 6 reactions and 5 genes.
The model file names no subsystems; reactions are grouped by the subsystem or pathway that their identifiers have in BiGG, VMH, KEGG or MetaCyc, so a group may be only a fragment of its pathway.
Identifiers like thu:AC731_011185 are KEGG genes, often of other species, which seem to stand in for this genome's matching genes.

reaction | equation | compartment | EC | gene rule | PMID
Udp-N-Acetylmuramoyl-L-Alanyl-D-Glutamyl-L-Lysine:Alanyl-D-Alanine Ligase (Adp-Forming) | UDP-N-acetylmuramoyl-L-alanyl-D-glutamyl-L-lysine + ATP + Ala-Ala ⇌ UDP-N-acetylmuramoyl-L-alanyl-D-glutamyl-L-lysyl-D-alanyl-D-alanine + ADP + Phosphate + H+ | cytosol | 6.3.2.10 | thu:AC731_011185 or smf:Smon_0025 | -
Undecaprenyl-diphosphate phosphohydrolase | Bactoprenyl diphosphate + H2O → Phosphate + 2 H+ + Undecaprenylphosphate | cytosol | 3.6.1.27 | smf:Smon_1407 | -
Udpmurac(Oyl-L-Ala-D-Gamma-Glu-L-Lys-D-Ala-D-Ala):Undecaprenyl-Phosphate Phospho-N-Acetylmuramoyl-Pentapeptide-Transferase | Undecaprenylphosphate + UDPMurAc(oyl-L-Ala-D-gamma-Glu-L-Lys-D-Ala-D-Ala) ⇌ MurAc(oyl-L-Ala-D-gamma-Glu-L-Lys-D-Ala-D-Ala)-diphospho- undecaprenol + UMP | cytosol | 2.7.8.13 | smf:Smon_0026 | -
Udp-N-Acetylmuramoyl-L-Alanyl-Gamma-D-Glutamyl-Meso-2,6-Diaminopimeloyl-D-Alanyl-D-Alanine:Undecaprenyl-Phosphate Phospho-N-Acetylmuramoyl-Pentapeptide-Transferase | Undecaprenylphosphate + UDP-N-acetylmuramoyl-L-alanyl-D-glutamyl-6-carboxy-L-lysyl-D-alanyl- D-alanine ⇌ UMP + Undecaprenyl-diphospho-N-acetylmuramoyl-L-alanyl-D-glutamyl-meso-2-6-diaminopimeloyl-D-alanyl-D-alanine | cytosol | 2.7.8.13 | smf:Smon_0026 | -
Udp-N-Acetyl-D-Glucosamine:Undecaprenyl-Diphospho-N-Acetylmuramoyl-L-Alanyl-Gamma-D-Glutamyl-Meso-2,6-Diaminopimeloyl-D-Alanyl-D-Alanine 4-Beta-N-Acetylglucosaminlytransferase | Undecaprenyl-diphospho-N-acetylmuramoyl-L-alanyl-D-glutamyl-meso-2-6-diaminopimeloyl-D-alanyl-D-alanine + UDP-N-acetylglucosamine ⇌ Undecaprenyl-diphospho-N-acetylmuramoyl--N-acetylglucosamine-L-ala-D-glu-meso-2-6-diaminopimeloyl-D-ala-D-ala + UDP | cytosol | 2.4.1.227 | smf:Smon_0029 | -
Udp-N-Acetyl-D-Glucosamine:N-Acetyl-Alpha-D-Muramyl(Oyl-L-Ala-Gamma-D-Glu-L-Lys-D-Ala-D-Ala)-Diphosphoundecaprenol 4-Beta-N-Acetylglucosaminlytransferase | MurAc(oyl-L-Ala-D-gamma-Glu-L-Lys-D-Ala-D-Ala)-diphospho- undecaprenol + UDP-N-acetylglucosamine ⇌ Undecaprenyl-diphospho-N-acetylmuramoyl-(N-acetylglucosamine)-L-alanyl-gamma-D-glutamyl-L-lysyl-D-alanyl-D-alanine + UDP | cytosol | 2.4.1.227 | smf:Smon_0029 | -

Genes: smf:Smon_0029, thu:AC731_011185, smf:Smon_0025, smf:Smon_0026, smf:Smon_1407

Subsystem: Peptidoglycan biosynthesis